One subsystem of Bacillus_anthracis_str._Ames_SEED_model (yw595/SEED), a genome-scale metabolic model of Bacillus anthracis str. Ames: 4 reactions and 5 genes.

1. ATP:cobinamide Cobeta-adenosyltransferase, EC 2.5.1.17
   ATP + Cobinamide ⇌ Triphosphate + Adenosyl cobinamide  (cytosol)
   Genes: peg.1379

2. ATP:cob(I)yrinic acid-a,c-diamide Cobeta-adenosyltransferase, EC 2.5.1.17
   ATP + Cob(I)yrinate diamide ⇌ Triphosphate + Adenosyl cobyrinate diamide  (cytosol)
   Genes: peg.1379

3. cob(I)alamin adenosyltransferase, EC 2.5.1.17
   ATP + Cbl ⇌ Calomide + Triphosphate  (cytosol)
   Genes: peg.1379

4. S-Adenosyl-L-methionine:uroporphyrin-III C-methyltransferase, EC 1.3.1.76
   NAD + Precorrin 2 ⇌ NADH + H+ + Sirohydrochlorin  (cytosol)
   Genes: (peg.1329 and peg.1331) or (peg.1968 and peg.1970)

Subsystem: Coenzyme B12 biosynthesis